Path2Models BMID000000140534: Biosynthesis of type II polyketide products
Organism: Bacillus selenitireducens (strain ATCC 700615 / DSM 15326 / MLS10)
1 reaction and 4 genes.
The model assigns no subsystems; reactions are grouped by the KEGG pathway of their KEGG reaction, so a group may be only a fragment of its pathway. Arrows are two-way because the pipeline did not curate directions.

1. FMNH2:NAD+ oxidoreductase (MNXR55427_i), EC 1.5.1.-, 1.5.1.29, 1.5.1.39, 1.5.1.41, 1.5.1.42
   2 H(+) + NADH(2-) + flavin mononucleotide <=> FMNH2 + NAD(+)  (intracellular)
   Genes: MetaCyc_GHLG_177_MONOMER or MetaCyc_GHLG_2040_MONOMER or MetaCyc_GHLG_2295_MONOMER or MetaCyc_GHLG_3311_MONOMER